# RNA degradation - Paenibacillus sp. FSL R5-0345
KEGG pathway paef03018
Organism: Paenibacillus sp. FSL R5-0345 (Prokaryotes > Bacteria > Bacilli > Paenibacillus)
Derived from the reference map by orthology, which does not show that the pathway is active here.
Class: Genetic Information Processing > Folding, sorting and degradation

The correct processing, quality control and turnover of cellular RNA molecules are critical to many aspects in the expression of genetic information. In eukaryotes, two major pathways of mRNA decay exist and both pathways are initiated by poly(A) shortening of the mRNA. In the 5' to 3' pathway, this is followed by decapping which then permits the 5' to 3' exonucleolytic degradation of transcripts. In the 3' to 5' pathway, the exosome, a large multisubunit complex, plays a key role. The exosome exists in archaeal cells, too. In bacteria, endoribonuclease E, a key enzyme involved in RNA decay and processing, organizes a protein complex called degradosome. RNase E or R interacts with the phosphate-dependent exoribonuclease polynucleotide phosphorylase, DEAD-box helicases, and additional factors in the RNA-degrading complex.

## Genes
- eno (R50345_00975): enolase [K01689; EC 4.2.1.11]
- R50345_18585: polynucleotide phosphorylase [K00962; EC 2.7.7.8]
- R50345_18435: DEAD/DEAH box helicase [K11927; EC 5.6.2.7]
- R50345_00985: ribonuclease R [K12573; EC 3.1.13.1]
- R50345_25525: DEAD/DEAH box helicase [K05592; EC 5.6.2.7]
- R50345_10745: DEAD/DEAH box helicase [K05592; EC 5.6.2.7]
- R50345_29045: RNA helicase [K05592; EC 5.6.2.7]
- R50345_10465: RNA helicase [K05592; EC 5.6.2.7]
- R50345_06675: ATP-dependent DNA helicase RecQ [K03654; EC 5.6.2.4]
- R50345_00640: transcription termination factor Rho [K03628]
- R50345_18460: ribonuclease [K18682; EC 3.1.-.-]
- R50345_14730: ribonuclease J [K12574; EC 3.1.-.-]
- R50345_18545: ribonuclease J [K12574; EC 3.1.-.-]
- R50345_10720: 6-phosphofructokinase [K00850; EC 2.7.1.11]
- dnaK (R50345_23560): molecular chaperone DnaK [K04043]
- groEL (R50345_04885): molecular chaperone GroEL [K04077; EC 5.6.1.7]
- R50345_17135: RNA-binding protein Hfq [K03666]
- R50345_12765: RNA chaperone Hfq [K03666]
- R50345_16800: polyphosphate kinase [K00937; EC 2.7.4.1]
